AGORA2 Streptococcus pneumoniae gamPNI0373: Nucleotide interconversion
Organism: Streptococcus pneumoniae gamPNI0373
53 reactions and 24 genes.

reaction | equation | compartment | EC | gene rule | PMID
ADK1: Adenylate Kinase | AMP + ATP ⇌ 2 ADP | cytosol | 2.7.4.3 | 697283.3.274_17.peg | -
ADK2: adenylate kinase (Inorganic triphosphate) | AMP + triphosphate(5-) ⇌ ADP + Diphosphate | cytosol | 2.7.4.3 | HMPREF1038_RS01405 | -
ADK3: Adentylate Kinase (GTP) | AMP + GTP ⇌ ADP + GDP | cytosol | 2.7.4.10, 2.7.4.4 | 697283.3.274_17.peg | -
ADNCYC: Adenylate Cyclase | ATP → 3,5-cyclic AMP(1-) + Diphosphate | cytosol | 4.6.1.1 | HMPREF1038_RS05345 or HMPREF1038_RS05345 | -
ADPRDP: ADPribose Diphosphatase | ADPribose + H2O → AMP + 2 H+ + alpha-D-Ribose 5-phosphate | cytosol | 3.6.1.13 | HMPREF1038_RS04975 | -
BPNT: 3, 5-Bisphosphate Nucleotidase | H2O + adenosine 3,5-bismonophosphate(4-) → AMP + phosphate | cytosol | 3.1.3.7, 3.1.3.97 | - | -
CYTDK1: ATPcytidine 5-Phosphotransferase | ATP + Cytidine → ADP + CMP + H+ | cytosol | 2.7.1.213, 2.7.1.48 | HMPREF1038_RS05980 | -
CYTDK2: cytidine kinase (GTP) | Cytidine + GTP → CMP + GDP + H+ | cytosol | 2.7.1.213, 2.7.1.48 | HMPREF1038_RS05980 | -
CYTK1: Cytidylate Kinase (CMP) | ATP + CMP ⇌ ADP + CDP | cytosol | 2.7.4.14, 2.7.4.25 | HMPREF1038_RS07765 | -
ADK5: adenylate kinase (CTP) | AMP + CTP ⇌ ADP + CDP | cytosol | - | 697283.3.274_17.peg | -
NDPK3: Nucleoside-Diphosphate Kinase (ATP:CDP) | ATP + CDP ⇌ ADP + CTP | cytosol | 2.7.4.6 | HMPREF1038_RS09515 | -
RNTR3: ribonucleoside-triphosphate reductase (CTP) | CTP + Reduced thioredoxin → dCTP + H2O + Oxidized thioredoxin | cytosol | 1.17.4.2 | HMPREF1038_RS01270 | -
ADK8: adenylate kinase (dCTP) | AMP + dCTP ⇌ ADP + dCDP | cytosol | - | 697283.3.274_17.peg | -
CYTK2: Cytidylate Kinase (dCMP) | ATP + dCMP ⇌ ADP + dCDP | cytosol | 2.7.4.13, 2.7.4.14, 2.7.4.25 | HMPREF1038_RS07765 | -
NDPK7: Nucleoside-Diphosphate Kinase (ATP:dCDP) | ATP + dCDP ⇌ ADP + dCTP | cytosol | 2.7.4.6 | HMPREF1038_RS09515 | -
RNDR3: Ribonucleoside-Diphosphate Reductase (CDP) | CDP + Reduced thioredoxin → dCDP + H2O + Oxidized thioredoxin | cytosol | 1.17.4.1 | HMPREF1038_RS05855 and HMPREF1038_RS01135 and HMPREF1038_RS05860 | -
DGK1: Deoxyguanylate Kinase (dGMP:ATP) | ATP + dGMP ⇌ ADP + dGDP | cytosol | 2.7.4.12, 2.7.4.13, 2.7.4.8 | HMPREF1038_RS08435 | -
ADK9: adenylate kinase (dGTP) | AMP + dGTP ⇌ ADP + dGDP | cytosol | - | 697283.3.274_17.peg | -
NDPK5: Nucleoside-Diphosphate Kinase (ATP:dGDP) | ATP + dGDP ⇌ ADP + dGTP | cytosol | 2.7.4.6 | HMPREF1038_RS09515 | -
DURIK1: Deoxyuridine Kinase (ATP:Deoxyuridine) | ATP + Deoxyuridine → ADP + dUMP + H+ | cytosol | 2.7.1.145, 2.7.1.21 | HMPREF1038_RS05755 | -
TMDS: Thymidylate Synthase | dUMP + 5,10-Methylenetetrahydrofolate → 7,8-Dihydrofolate + dTMP | cytosol | 2.1.1.45 | 697283.3.690_20.peg | -
DTMPK: DTMP Kinase | ATP + dTMP → ADP + dTDP | cytosol | 2.7.4.12, 2.7.4.13, 2.7.4.9 | HMPREF1038_RS04695 | -
ADK10: adenylate kinase (dTTP) | AMP + dTTP ⇌ ADP + dTDP | cytosol | - | 697283.3.274_17.peg | -
NDPK4: Nucleoside-Diphosphate Kinase (ATP:dTDP) | ATP + dTDP ⇌ ADP + dTTP | cytosol | 2.7.4.6 | HMPREF1038_RS09515 | -
DURIPP: Deoxyuridine Phosphorylase | Deoxyuridine + phosphate ⇌ 2-Deoxy-D-ribose 1-phosphate + uracil | cytosol | 2.4.2.1, 2.4.2.2, 2.4.2.3, 2.4.2.4 | (HMPREF1038_RS04165 or HMPREF1038_RS04145) or HMPREF1038_RS04195 | -
NDPK1: Nucleoside-Diphosphate Kinase (ATP:GDP) | ATP + GDP ⇌ ADP + GTP | cytosol | 2.7.4.6 | HMPREF1038_RS09515 | -
NDPK2: Nucleoside-Diphosphate Kinase (ATP:UDP) | ATP + UDP ⇌ ADP + UTP | cytosol | 2.7.4.6 | 697283.3.1908_16.peg | -
CTPS1: CTP Synthase (NH3) | ATP + Ammonium + UTP → ADP + CTP + 2 H+ + phosphate | cytosol | 6.3.4.2 | HMPREF1038_RS02605 | -
CYTDK4: UTPcytidine 5-phosphotransferase | Cytidine + UTP → CMP + H+ + UDP | cytosol | 2.7.1.48 | HMPREF1038_RS05980 | -
RNTR4: ribonucleoside-triphosphate reductase (UTP) | Reduced thioredoxin + UTP → dUTP + H2O + Oxidized thioredoxin | cytosol | 1.17.4.2 | HMPREF1038_RS01270 | -
ADK11: adenylate kinase (dUTP) | AMP + dUTP ⇌ ADP + dUDP | cytosol | - | 697283.3.274_17.peg | -
NDPK6: Nucleoside-Diphosphate Kinase (ATP:dUDP) | ATP + dUDP ⇌ ADP + dUTP | cytosol | 2.7.4.6 | HMPREF1038_RS09515 | -
UTPATPT: Uridine triphosphate:AMP phosphotransferase | AMP + UTP ⇌ ADP + UDP | cytosol | 2.7.4.10 | 697283.3.274_17.peg | -
PUNP1: Purine-Nucleoside Phosphorylase (Adenosine) | Adenosine + phosphate ⇌ Adenine + alpha-D-Ribose 1-phosphate | cytosol | 2.4.2.1 | HMPREF1038_RS04165 or HMPREF1038_RS04145 | -
PUNP7: Purine-Nucleoside Phosphorylase (Xanthosine) | phosphate + xanthosine ⇌ alpha-D-Ribose 1-phosphate + Xanthine | cytosol | 2.4.2.-, 2.4.2.1 | HMPREF1038_RS04145 or HMPREF1038_RS04165 | -
RNDR1: Ribonucleoside-Diphosphate Reductase (ADP) | ADP + Reduced thioredoxin → dADP + H2O + Oxidized thioredoxin | cytosol | 1.17.4.1 | HMPREF1038_RS05860 and HMPREF1038_RS01135 and HMPREF1038_RS05855 | -
ADK7: adenylate kinase (dATP) | AMP + dATP ⇌ ADP + dADP | cytosol | - | 697283.3.274_17.peg | -
GK2: guanylate kinase (GMPdATP) | dATP + GMP ⇌ dADP + GDP | cytosol | 2.7.4.8 | HMPREF1038_RS08435 | -
NDPK8: Nucleoside-Diphosphate Kinase (ATP:dADP) | ATP + dADP ⇌ ADP + dATP | cytosol | 2.7.4.6 | HMPREF1038_RS09515 | -
r0345: ATP:AMP Phosphotransferase Ec:2.7.4.11 | ATP + dAMP(2-) ⇌ ADP + dADP | cytosol | 2.7.4.11 | HMPREF1038_RS01405 | -
RNDR2: Ribonucleoside-Diphosphate Reductase (GDP) | GDP + Reduced thioredoxin → dGDP + H2O + Oxidized thioredoxin | cytosol | 1.17.4.1 | HMPREF1038_RS05860 and HMPREF1038_RS01135 and HMPREF1038_RS05855 | -
RNDR4: Ribonucleoside-Diphosphate Reductase (UDP) | Reduced thioredoxin + UDP → dUDP + H2O + Oxidized thioredoxin | cytosol | 1.17.4.1 | HMPREF1038_RS01135 and HMPREF1038_RS05855 and HMPREF1038_RS05860 | -
RNTR1: ribonucleoside-triphosphate reductase (ATP) | ATP + Reduced thioredoxin → dATP + H2O + Oxidized thioredoxin | cytosol | 1.17.4.2 | HMPREF1038_RS01270 | -
RNTR2: ribonucleoside-triphosphate reductase (GTP) | GTP + Reduced thioredoxin → dGTP + H2O + Oxidized thioredoxin | cytosol | 1.17.4.2 | HMPREF1038_RS01270 | -
TMDK1: Thymidine Kinase (ATP:Thymidine) | ATP + Thymidine → ADP + dTMP + H+ | cytosol | 2.7.1.145, 2.7.1.21 | HMPREF1038_RS05755 | -
URIDK1: uridylate kinase (UMP) | ATP + UMP → ADP + UDP | cytosol | 2.7.4.22 | - | -
ADSS: Adenylosuccinate Synthase | L-aspartate + GTP + IMP → N6-(1,2-Dicarboxyethyl)-AMP + GDP + 2 H+ + phosphate | cytosol | 6.3.4.4 | 697283.3.21.peg | -
CYTDK3: ITPcytidine 5-phosphotransferase | Cytidine + ITP(3-) → CMP + H+ + IDP(3-) | cytosol | 2.7.4.14 | HMPREF1038_RS07765 | -
NDPK9: Nucleoside-Diphosphate Kinase (ATP:IDP) | ATP + IDP(3-) ⇌ ADP + ITP(3-) | cytosol | 2.7.4.6 | HMPREF1038_RS09515 | -
GK1: Guanylate Kinase (GMP:ATP) | ATP + GMP ⇌ ADP + GDP | cytosol | 2.7.4.8 | HMPREF1038_RS08435 | -
GMPR: GMP Reductase | GMP + 2 H+ + NADPH → IMP + NADP+ + Ammonium | cytosol | 1.7.1.7 | 697283.3.1241.peg | -
IMPD: IMP Dehydrogenase | H2O + IMP + NAD+ → H+ + NADH + Xanthosine 5-phosphate | cytosol | 1.1.1.205 | 697283.3.1415_19.peg | -
GMPS2: GMP Synthase | ATP + L-glutamine + H2O + Xanthosine 5-phosphate → AMP + L-glutamate + GMP + 2 H+ + Diphosphate | cytosol | 6.3.5.2 | 697283.3.2181_17.peg | -